toxoflavin biosynthesis in an organism or community that the file does not name
Subsystem of GCA_025147485.1 (dienerlab/2026_strain_course), a genome-scale metabolic model of an organism or community that the file does not name. It holds 4 reactions and 2 genes.

1. GTP 7,8-8,9-dihydrolase (diphosphate-forming) (rxn00300_c0), EC 3.5.4.25
   3 H2O + GTP => 3 H+ + PPi + Formate + 2,5-Diamino-6-(5'-phosphoribosylamino)-4-pyrimidineone  (cytosol)
   Genes: CP102263_1_383

2. 2,5-Diamino-6-hydroxy-4-(5-phosphoribosylamino)-pyrimidine 2-aminohydrolase (rxn02475_c0), EC 3.5.4.26
   H+ + H2O + 2,5-Diamino-6-(5'-phosphoribosylamino)-4-pyrimidineone => NH3 + 5-Amino-6--5-phosphoribosylaminouracil  (cytosol)
   Genes: CP102263_1_468

3. 5-amino-6-(5-phosphoribitylamino)uracil:NADP+ 1'-oxidoreductase (rxn02474_c0), EC 1.1.1.193
   NADP + 5-Amino-6--5-phosphoribitylaminouracil <=> H+ + NADPH + 5-Amino-6--5-phosphoribosylaminouracil  (cytosol)
   Genes: CP102263_1_468

4. 2,5-diamino-6-ribitylamino-4(3H)-pyrimidinone 5'-phosphate deaminase (rxn10506_c0), EC 3.5.4.26
   H+ + H2O + 2,5-diamino-6-ribitylamino-4(3H)-pyrimidinone 5'-phosphate => NH3 + 5-Amino-6--5-phosphoribitylaminouracil  (cytosol)
   Genes: CP102263_1_468